5'-deoxyadenosine degradation II in an organism or community that the file does not name
Subsystem of GCA_010120595.1 (dienerlab/2026_strain_course), a genome-scale metabolic model of an organism or community that the file does not name. It holds 4 reactions and 1 gene.

1. S-Adenosyl-L-homocysteine homocysteinylribohydrolase (rxn00143_c0), EC 3.2.2.9
   H2O + S-Adenosyl-homocysteine ⇌ Adenine + S-Ribosylhomocysteine  (cytosol)
   Genes: CP038020_1_1084
   KEGG R00194; MetaNetX MNXR95625

2. Methylthioadenosine methylthioribohydrolase (rxn01021_c0), EC 3.2.2.9
   H2O + 5-Methylthioadenosine ⇌ Adenine + 5-Methylthio-D-ribose  (cytosol)
   Genes: CP038020_1_1084
   KEGG R01401; MetaNetX MNXR101744

3. 5'-deoxyadenosine nuclosidase (rxn08013_c0), EC 3.2.2.9
   H2O + 5'-Deoxyadenosine ⇌ Adenine + 5'-deoxyribose  (cytosol)
   Genes: CP038020_1_1084
   MetaNetX MNXR95069

4. 5'-deoxyadenosine nuclosidase (rxn13649_c0), EC 3.2.2.9
   H2O + 5'-Deoxyadenosine ⇌ Adenine + 5-Deoxy-D-ribose  (cytosol)
   Genes: CP038020_1_1084
   MetaNetX MNXR95069